Reactions with no subsystem in Edwardsiella ictaluri (strain 93-146) (part 2 of 6)
Subsystem of Path2Models BMID000000140238, a genome-scale metabolic model of Edwardsiella ictaluri (strain 93-146). It holds 847 reactions and 537 genes.

- H2O + linustatin ⇌ beta-D-glucose + linamarin in the intracellular. MNXR63103_i (EC 3.2.1.21), encoded by MetaCyc_GCMY_2641_MONOMER.
- beta-D-glucose + a non glucosylated glucose acceptor ⇌ beta-D-glucoside + H2O in the intracellular. MNXR49061_i (EC 3.2.1.21), encoded by MetaCyc_GCMY_2641_MONOMER.
- H2O + beta-melibiose ⇌ beta-D-glucose + alpha-D-galactose in the intracellular. MNXR20123_i (EC 3.2.1.22), encoded by MetaCyc_GCMY_1759_MONOMER or MetaCyc_GCMY_3393_MONOMER.
- beta-D-glucose + a debranched limit dextrin ⇌ a limit dextrin with short branches + H2O in the intracellular. MNXR19762_i (EC 3.2.1.33), no gene assigned.
- limit dextrin ⇌ a limit dextrin with short branches in the intracellular. MNXR63669_i (EC 2.4.1.25), encoded by MetaCyc_GCMY_3646_MONOMER.
- beta-D-glucose + alpha-maltoheptaose ⇌ alpha-maltohexaose + beta-maltose in the intracellular. MNXR39733_i, encoded by MetaCyc_GCMY_3646_MONOMER.
- H2O + alpha-maltotriose ⇌ beta-maltose + alpha-D-glucose in the intracellular. MNXR39720_i (EC 3.2.1.20), encoded by MetaCyc_GCMY_1024_MONOMER.
- starch + H2O ⇌ glucose + beta-maltose in the intracellular. MNXR61672_i (EC 3.2.1.1), encoded by MetaCyc_GCMY_2106_MONOMER.
- starch + H2O ⇌ D-glucopyranose + linear maltodextrin + beta-maltose in the intracellular. MNXR62565_i (EC 3.2.1.-), encoded by MetaCyc_GCMY_2106_MONOMER.
- H2O + glycogen ⇌ linear maltodextrin in the intracellular. MNXR63227_i (EC 3.2.1.68), encoded by MetaCyc_GCMY_3650_MONOMER.
- linear maltodextrin ⇌ a maltooligosyl-trehalose in the intracellular. MNXR61837_i (EC 5.4.99.15), no gene assigned.
- alpha,alpha-trehalose + linear maltodextrin ⇌ a maltooligosyl-trehalose in the intracellular. MNXR61690_i (EC 3.2.1.141), encoded by MetaCyc_GCMY_2106_MONOMER.
- linear maltodextrin + phosphate ⇌ linear maltodextrin + alpha-D-glucose 1-phosphate(2-) in the intracellular. 1,4-alpha-D-Glucan:orthophosphate alpha-D-glucosyltransferase (EC 2.4.1.1), encoded by MetaCyc_GCMY_3365_MONOMER or MetaCyc_GCMY_3645_MONOMER or MetaCyc_GCMY_3653_MONOMER. KEGG R01821, R06050.
- linear maltodextrin + alpha-D-glucose ⇌ linear maltodextrin + beta-maltose in the intracellular. MNXR62566_i (EC 2.4.1.25), encoded by MetaCyc_GCMY_3646_MONOMER.
- beta-D-glucose + alpha-maltotetraose ⇌ alpha-maltotriose + beta-maltose in the intracellular. MNXR39730_i (EC 2.4.1.25), encoded by MetaCyc_GCMY_3646_MONOMER.
- alpha-maltotriose + alpha-D-glucose 1-phosphate(2-) ⇌ alpha-maltotetraose + phosphate in the intracellular. MNXR39737_i (EC 2.4.1.1), encoded by MetaCyc_GCMY_3365_MONOMER or MetaCyc_GCMY_3645_MONOMER or MetaCyc_GCMY_3653_MONOMER.
- H2O + limit dextrin ⇌ alpha-maltotetraose + a debranched limit dextrin in the intracellular. MNXR63884_i (EC 3.2.1.33), encoded by MetaCyc_GCMY_3650_MONOMER.
- alpha-D-glucose 1-phosphate(2-) ⇌ a debranched limit dextrin + phosphate in the intracellular. MNXR37839_i (EC 2.4.1.1), encoded by MetaCyc_GCMY_3365_MONOMER or MetaCyc_GCMY_3645_MONOMER or MetaCyc_GCMY_3653_MONOMER.
- alpha-maltotetraose + alpha-D-glucose 1-phosphate(2-) ⇌ glycogen + phosphate in the intracellular. MNXR37145_i (EC 2.4.1.1), encoded by MetaCyc_GCMY_3365_MONOMER or MetaCyc_GCMY_3645_MONOMER or MetaCyc_GCMY_3653_MONOMER.
- limit dextrin + alpha-D-glucose 1-phosphate(2-) ⇌ glycogen + phosphate in the intracellular. MNXR61973_i (EC 2.4.1.1), encoded by MetaCyc_GCMY_3365_MONOMER or MetaCyc_GCMY_3645_MONOMER or MetaCyc_GCMY_3653_MONOMER.
- alpha-D-glucose ⇌ glycogen in the intracellular. MNXR61970_i (EC 2.4.1.18), encoded by MetaCyc_GCMY_3649_MONOMER.
- alpha-maltotriose + glucan ⇌ D-glucopyranose + glucan in the intracellular. MNXR62592_i (EC 2.4.1.25), encoded by MetaCyc_GCMY_3646_MONOMER.
- H2O + alpha-D-glucose 1-phosphate(2-) ⇌ D-glucopyranose + phosphate in the intracellular. D-Glucose-1-phosphate phosphohydrolase (EC 3.1.3.10), encoded by MetaCyc_GCMY_1925_MONOMER. KEGG R00304.
- phosphate + alpha-D-glucose ⇌ alpha-D-glucose 1-phosphate(2-) + alpha-D-glucose in the intracellular. MNXR63885_i (EC 2.4.1.1), encoded by MetaCyc_GCMY_3365_MONOMER or MetaCyc_GCMY_3645_MONOMER or MetaCyc_GCMY_3653_MONOMER.
- H2O + alpha-D-glucose ⇌ alpha-D-glucose + alpha-D-glucose in the intracellular. MNXR62020_i (EC 3.2.1.20), encoded by MetaCyc_GCMY_1024_MONOMER.
- H2O + nigerose ⇌ 2 alpha-D-glucose in the intracellular. MNXR14470_i (EC 3.2.1.-, 3.2.1.20, 3.2.1.3), encoded by MetaCyc_GCMY_3217_MONOMER.
- ADP + alpha-D-glucose ⇌ ADP-D-glucose + alpha-D-glucose in the intracellular. MNXR61972_i (EC 2.4.1.21), encoded by MetaCyc_GCMY_3652_MONOMER.
- a long-linear glucan + alpha-D-glucose ⇌ a short glucan in the intracellular. MNXR22483_i (EC 2.4.1.25), encoded by MetaCyc_GCMY_3646_MONOMER.
- H2O + a long-linear glucan ⇌ a short glucan in the intracellular. MNXR22480_i (EC 3.2.1.1), encoded by MetaCyc_GCMY_2106_MONOMER.
- H2O + alpha-D-glucose ⇌ alpha-maltohexaose + alpha-D-glucose in the intracellular. MNXR61734_i (EC 3.2.1.1, 3.2.1.98), encoded by MetaCyc_GCMY_2106_MONOMER.
- H2O + alpha-D-glucose ⇌ alpha-maltopentaose + alpha-D-glucose in the intracellular. MNXR61869_i (EC 3.2.1.1), encoded by MetaCyc_GCMY_2106_MONOMER.
- a linear malto-oligosaccharide + phosphate ⇌ a linear malto-oligosaccharide + alpha-D-glucose 1-phosphate(2-) in the intracellular. MNXR37560_i (EC 2.4.1.1), encoded by MetaCyc_GCMY_3365_MONOMER or MetaCyc_GCMY_3645_MONOMER or MetaCyc_GCMY_3653_MONOMER.
- a long-linear glucan + phosphate ⇌ a long-linear glucan + alpha-D-glucose 1-phosphate(2-) in the intracellular. MNXR37629_i (EC 2.4.1.1), encoded by MetaCyc_GCMY_3365_MONOMER or MetaCyc_GCMY_3645_MONOMER or MetaCyc_GCMY_3653_MONOMER.
- beta-D-glucose 1-phosphate(2-) ⇌ alpha-D-glucose 1-phosphate(2-) in the intracellular. MNXR37313_i, no gene assigned.
- stachyose + H2O ⇌ alpha-D-galactose + raffinose in the intracellular. MNXR21524_i (EC 3.2.1.22), encoded by MetaCyc_GCMY_1759_MONOMER or MetaCyc_GCMY_3393_MONOMER.
- H2O + raffinose ⇌ sucrose + alpha-D-galactose in the intracellular. MNXR6513_i (EC 3.2.1.-, 3.2.1.22), encoded by MetaCyc_GCMY_1759_MONOMER or MetaCyc_GCMY_3393_MONOMER.
- A + alpha-D-galactose ⇌ H2O + alpha-D-galactoside in the intracellular. MNXR62547_i (EC 3.2.1.22), encoded by MetaCyc_GCMY_1759_MONOMER or MetaCyc_GCMY_3393_MONOMER.
- beta-D-galactose ⇌ alpha-D-galactose in the intracellular. MNXR8754_i (EC 5.1.3.3, 5.1.3.-), encoded by MetaCyc_GCMY_2820_MONOMER.
- H(+) + alpha-D-galactose 1-phosphate(2-) + ADP ⇌ ATP + alpha-D-galactose in the intracellular. MNXR20373_i (EC 2.7.1.6), encoded by MetaCyc_GCMY_2819_MONOMER.
- H2O + sugar phosphate ⇌ sucrose + phosphate in the intracellular. Sugar-phosphate phosphohydrolase (EC 3.1.3.23), encoded by MetaCyc_GCMY_5_MONOMER. KEGG R00804.
- 6-O-phosphono-D-glucono-1,5-lactone + a reduced cofactor F420 ⇌ beta-D-glucose 6-phosphate(2-) + an oxidized factor F420 in the intracellular. MNXR21362_i (EC 1.1.98.2), encoded by MetaCyc_GCMY_1590_MONOMER.
- H(+) + methanol + indole-3-acetate ⇌ methyl indole-3-acetate + H2O in the intracellular. MNXR21002_i (EC 3.1.1.1), encoded by MetaCyc_GCMY_3627_MONOMER.
- H2O + methyl (-)-jasmonate ⇌ H(+) + methanol + jasmonate in the intracellular. MNXR62209_i (EC 3.1.1.1), encoded by MetaCyc_GCMY_3627_MONOMER.
- H(+) + methanol + salicylate ⇌ methyl salicylate + H2O in the intracellular. MNXR24752_i (EC 3.1.1.1), encoded by MetaCyc_GCMY_3627_MONOMER.
- H(+) + a pimelyl-[acp] + methanol ⇌ a pimelyl-[acp] methyl ester + H2O in the intracellular. MNXR21513_i (EC 3.1.1.85), no gene assigned.
- H(+) + an enoylpimelyl-[acp] methyl ester + NADPH ⇌ a pimelyl-[acp] methyl ester + NADP(+) in the intracellular. MNXR21512_i (EC 1.3.1.10), no gene assigned.
- H(+) + 3-hydroxypropanal + NADPH ⇌ propane-1,3-diol + NADP(+) in the intracellular. MNXR24314_i (EC 1.1.1.-), encoded by MetaCyc_GCMY_873_MONOMER.
- acetoacetate + coenzyme M + NADP(+) ⇌ CO(2) + 2-oxopropyl-CoM(1-) + NADPH in the intracellular. 2-mercaptoethanesulfonate,acetoacetate:NADP+ oxidoreductase (decarboxylating) (EC 1.8.1.5), no gene assigned. KEGG R05713.
- H(+) + NADH(2-) + 2-oxopropyl-CoM(1-) ⇌ (R)-2-hydroxypropyl-CoM(1-) + NAD(+) in the intracellular. 2-(2-(R)-Hydroxypropylthio)ethanesulfonate dehydrogenase (EC 1.1.1.268), encoded by MetaCyc_GCMY_1210_MONOMER. KEGG R05689.
- (R)-1,2-epoxypropane + coenzyme M ⇌ (R)-2-hydroxypropyl-CoM(1-) in the intracellular. (R)-2-hydroxypropyl-CoM:2-mercaptoethanesulfonate lyase (epoxyalkane-ring-forming) (EC 4.4.1.23), no gene assigned. KEGG R05761.
- H(+) + NADH(2-) + 3-dehydro-2-deoxy-D-gluconate ⇌ 2-deoxy-D-gluconate + NAD(+) in the intracellular. R04049 (EC 1.1.1.125), encoded by MetaCyc_GCMY_1038_MONOMER or MetaCyc_GCMY_1780_MONOMER. KEGG R04049.
- H2O + NAD(+) + precorrin-3B ⇌ H(+) + NADH(2-) + precorrin-3A(7-) + dioxygen in the intracellular. MNXR37261_i (EC 1.14.13.83), no gene assigned.
- H(+) + NADH(2-) + FMNH2 + dioxygen ⇌ 5,6-dimethylbenzimidazole + D-erythrose 4-phosphate(2-) + unknown + NAD(+) in the intracellular. MNXR23444_i (EC 1.14.99.40), no gene assigned.
- selenophosphate + tRNA containing 5-methylaminomethyl-2-thiouridylate ⇌ tRNA containing 5-methylaminomethyl-2-selenouridine + unknown in the intracellular. MNXR24134_i, encoded by MetaCyc_GCMY_1632_MONOMER.
- H(+) + NADH(2-) ⇌ NAD(+) + H2 in the intracellular. Hydrogen:NAD+ oxidoreductase (EC 1.12.1.2, 1.8.1.15), encoded by MetaCyc_GCMY_2633_MONOMER or MetaCyc_GCMY_2634_MONOMER or MetaCyc_GCMY_2635_MONOMER or MetaCyc_GCMY_2636_MONOMER or MetaCyc_GCMY_3378_MONOMER or MetaCyc_GCMY_3379_MONOMER. KEGG R00700.
- AH2 ⇌ an oxidized electron acceptor + H2 in the intracellular. hydrogen:(acceptor) oxidoreductase (EC 1.12.1.2, 1.12.2.1, 1.12.99.6), encoded by MetaCyc_GCMY_2633_MONOMER or MetaCyc_GCMY_2634_MONOMER or MetaCyc_GCMY_2635_MONOMER or MetaCyc_GCMY_2636_MONOMER or MetaCyc_GCMY_3378_MONOMER or MetaCyc_GCMY_3379_MONOMER. KEGG R07182.
- 2 H(+) + 2-iminoacetate + 5'-deoxyadenosine + L-methionine zwitterion + 4-methylphenol + an oxidized electron acceptor ⇌ S-adenosyl-L-methionine + AH2 + L-tyrosine zwitterion in the intracellular. MNXR57578_i (EC 4.1.99.19), no gene assigned.
- 2 H2O + an oxidized electron acceptor ⇌ hydrogen peroxide + AH2 in the intracellular. donor:hydrogen-peroxide oxidoreductase (EC 1.11.1.16, 1.11.1.21, 1.11.1.7), encoded by MetaCyc_GCMY_961_MONOMER. KEGG R03532.
- AH2 + 2-dehydro-D-gluconate ⇌ D-gluconate + an oxidized electron acceptor in the intracellular. D-Gluconate:acceptor 2-oxidoreductase (EC 1.1.99.3), encoded by MetaCyc_GCMY_2514_MONOMER. KEGG R01742.
- H(+) + 2-acetyllactate + an oxidized electron acceptor ⇌ CO(2) + butane-2,3-dione + AH2 in the intracellular. MNXR63289_i, no gene assigned.
- AH2 + (2E)-3-[(3aS,4S,5R,7aS)-5-hydroxy-7a-methyl-1-oxo-octahydro-1H-inden-4-yl]prop-2-enoyl-CoA ⇌ 5-hydroxy-3-[(3aS,4S,5R,7aS)-7a-methyl-1,5-dioxo-octahydro-1H-inden-4-yl]propanoyl-CoA + an oxidized electron acceptor in the intracellular. MNXR62680_i (EC 1.3.99.-), no gene assigned.
- H(+) + NADPH + 3-[(3aS,4S,7aS)-7a-methyl-1,5-dioxo-octahydro-1H-inden-4-yl]propanoyl-CoA ⇌ 5-hydroxy-3-[(3aS,4S,5R,7aS)-7a-methyl-1,5-dioxo-octahydro-1H-inden-4-yl]propanoyl-CoA + NADP(+) in the intracellular. MNXR22342_i (EC 1.1.1.145), encoded by MetaCyc_GCMY_2488_MONOMER.
- H(+) + 6,7-dihydropteridine + NADPH ⇌ 5,6,7,8-tetrahydropteridine + NADP(+) in the intracellular. 5,6,7,8-tetrahydropteridine:NADP+ oxidoreductase (EC 1.5.1.34), encoded by MetaCyc_GCMY_2504_MONOMER. KEGG R07355.
- an oxidized nitroaromatic compound + NADPH ⇌ a reduced nitroaromatic compound + NADP(+) in the intracellular. MNXR20718_i (EC 1.-.-.-), encoded by MetaCyc_GCMY_2504_MONOMER.
- H(+) + aldehyde + NADPH ⇌ NADP(+) + a primary alcohol in the intracellular. primary_alcohol:NADP+ oxidoreductase (EC 1.1.1.2, 1.1.1.71), encoded by MetaCyc_GCMY_245_MONOMER or MetaCyc_GCMY_1647_MONOMER. KEGG R00625, R07328.
- a primary alcohol + an oxidized azurin ⇌ aldehyde + a reduced azurin in the intracellular. alcohol:azurin oxidoreductase (EC 1.1.9.1), encoded by MetaCyc_GCMY_245_MONOMER or MetaCyc_GCMY_1647_MONOMER. KEGG R09480.
- 2 an oxidized cytochrome cL + a primary alcohol ⇌ 2 a reduced cytochrome cL + aldehyde in the intracellular. MNXR37386_i (EC 1.1.2.7), encoded by MetaCyc_GCMY_245_MONOMER or MetaCyc_GCMY_1647_MONOMER.
- a primary alcohol + phosphate ⇌ phosphate monoester (0) + H2O in the intracellular. phosphate-monoester phosphohydrolase (EC 3.1.3.1, 3.1.3.2), encoded by MetaCyc_GCMY_3809_MONOMER or MetaCyc_GCMY_3237_MONOMER. KEGG R00626.
- H2O + glycerol 1-phosphodiester ⇌ H(+) + sn-glycerol 3-phosphate(2-) + a primary alcohol in the intracellular. Glycerophosphodiester glycerophosphohydrolase (EC 3.1.4.46), encoded by MetaCyc_GCMY_3440_MONOMER or MetaCyc_GCMY_3659_MONOMER. KEGG R00857.
- H(+) + fatty acid anion + a primary alcohol ⇌ carboxylic ester + H2O in the intracellular. Carboxylic-ester hydrolase (EC 3.1.1.1), encoded by MetaCyc_GCMY_3627_MONOMER. KEGG R00630.
- thioredoxin + alkyl hydroperoxide ⇌ thioredoxin disulfide + H2O + a primary alcohol in the intracellular. MNXR63926_i (EC 1.11.1.15), encoded by MetaCyc_GCMY_1183_MONOMER.
- thioredoxin ⇌ thioredoxin disulfide + 2 e(-) in the intracellular. MNXR64198_i, no gene assigned.
- H2 ⇌ 2 H(+) + 2 e(-) in the intracellular. Reduced ferredoxin:dinitrogen oxidoreductase (ATP-hydrolysing) (EC 1.18.6.1), encoded by MetaCyc_GCMY_3244_MONOMER or MetaCyc_GCMY_3245_MONOMER or MetaCyc_GCMY_3247_MONOMER. KEGG R00067.
- thioredoxin + ribonucleoside diphosphate ⇌ thioredoxin disulfide + H2O + 2'-deoxyribonucleoside diphosphate in the intracellular. 2'-Deoxyribonucleoside diphosphate:oxidized-thioredoxin 2'-oxidoreductase (EC 1.17.4.1), encoded by MetaCyc_GCMY_2608_MONOMER or MetaCyc_GCMY_2609_MONOMER. KEGG R04294.
- thioredoxin + a protein-L-methionine-(R)-S-oxide ⇌ thioredoxin disulfide + H2O + L-methionine zwitterion in the intracellular. MNXR61474_i (EC 1.8.4.12), encoded by MetaCyc_GCMY_1625_MONOMER.
- 2 H(+) + an epoxyqueuosine34 in tRNA + adenine + L-methionine zwitterion ⇌ a 7-aminomethyl-7-deazaguanosine34 in tRNA + S-adenosyl-L-methionine in the intracellular. MNXR24120_i (EC 2.4.99.17), encoded by MetaCyc_GCMY_1027_MONOMER.
- 7-ammoniomethyl-7-deazaguanine + a guanine34 in tRNA ⇌ a 7-aminomethyl-7-deazaguanosine34 in tRNA + guanine in the intracellular. MNXR63854_i (EC 2.4.2.29), encoded by MetaCyc_GCMY_1028_MONOMER.
- H2O + guanosine ⇌ aldehydo-D-ribose + guanine in the intracellular. MNXR24172_i (EC 3.2.2.1), no gene assigned.
- H(+) + ribose-1-arsenate + dihydrolipoate ⇌ lipoate + aldehydo-D-ribose + arsenite(1-) in the intracellular. MNXR22786_i, encoded by MetaCyc_GCMY_1180_MONOMER.
- H2O + cytidine ⇌ aldehydo-D-ribose + cytosine in the intracellular. MNXR5507_i (EC 3.2.2.-), no gene assigned.
- H(+) + ADP + D-ribose 5-phosphate ⇌ aldehydo-D-ribose + ATP in the intracellular. MNXR62118_i (EC 2.7.1.15), encoded by MetaCyc_GCMY_3868_MONOMER.
- beta-D-ribose ⇌ aldehydo-D-ribose in the intracellular. MNXR24255_i, no gene assigned.
- H2O + adenosine ⇌ adenine + aldehydo-D-ribose in the intracellular. MNXR20082_i (EC 3.2.2.7), no gene assigned.
- H2O + uridine ⇌ uracil + aldehydo-D-ribose in the intracellular. MNXR6175_i (EC 3.2.2.3), no gene assigned.
- uracil + an AP(apurinic or apyrimidinic) site created by glycosylic bond cleavage ⇌ a DNA with uracil in the intracellular. MNXR24137_i (EC 3.2.2.27), encoded by MetaCyc_GCMY_3036_MONOMER.
- adenine + 2'-(5''-triphosphoribosyl)-3'-dephospho-CoA ⇌ ATP + 3'-dephospho-CoA(2-) in the intracellular. ATP:3'-dephospho-CoA 5-triphosphoribosyltransferase (EC 2.7.8.25), encoded by MetaCyc_GCMY_227_MONOMER. KEGG R09675.
- 5'-deoxy-5'-fluoroadenosine + phosphate ⇌ 5-fluoro-5-deoxy-D-ribose-1-phosphate + adenine in the intracellular. MNXR21687_i (EC 2.4.2.1), encoded by MetaCyc_GCMY_561_MONOMER.
- 5-fluoro-5-deoxy-D-ribose-1-phosphate ⇌ 5-fluoro-5-deoxy-d-ribulose-1-phosphate in the intracellular. MNXR21688_i (EC 5.3.1.-), no gene assigned.
- fluoroacetaldehyde + glycerone phosphate ⇌ 5-fluoro-5-deoxy-d-ribulose-1-phosphate in the intracellular. MNXR21689_i, no gene assigned.
- 5'-chloro-5'-deoxyadenosine + phosphate ⇌ 5-chloro-5-deoxyribose 1-phosphate + adenine in the intracellular. MNXR21667_i (EC 2.4.2.1), encoded by MetaCyc_GCMY_561_MONOMER.
- H2O + arsenite(1-) + an oxidized glutaredoxin ⇌ a reduced glutaredoxin + arsenate(2-) in the intracellular. MNXR24028_i (EC 1.20.4.1), encoded by MetaCyc_GCMY_1180_MONOMER.
- 2 glutathione + an oxidized glutaredoxin ⇌ glutathione disulfide(2-) + a reduced glutaredoxin in the intracellular. MNXR20655_i (EC 1.8.4.-), no gene assigned.
- purine ribonucleoside + arsenate(2-) ⇌ ribose-1-arsenate + purine nucleobase in the intracellular. MNXR37677_i (EC 2.4.2.1), encoded by MetaCyc_GCMY_561_MONOMER.
- a purine 2'-deoxyribonucleoside: + phosphate ⇌ purine nucleobase + 2-deoxy-alpha-D-ribose 1-phosphate(2-) in the intracellular. RXN-14029, encoded by MetaCyc_GCMY_561_MONOMER.
- purine ribonucleoside + phosphate ⇌ alpha-D-ribose 1-phosphate(2-) + purine nucleobase in the intracellular. MNXR37237_i (EC 2.4.2.1), encoded by MetaCyc_GCMY_561_MONOMER.
- H2O + a [lipoyl-carrier protein] N6-lipoyl-L-lysine ⇌ lipoate + lipoylprotein in the intracellular. MNXR62751_i (EC 3.5.1.-), no gene assigned.
- H(+) + an apo glycine-cleavage complex H protein + lipoate + ATP ⇌ diphosphate(3-) + AMP + a [glycine-cleavage complex H protein] N6-lipoyl-L-lysine in the intracellular. MNXR24114_i (EC 2.7.7.63), encoded by MetaCyc_GCMY_1881_MONOMER.
- glycine + a [glycine-cleavage complex H protein] N6-lipoyl-L-lysine ⇌ a [glycine-cleavage complex H protein] N6-aminomethyldihydrolipoyl-L-lysine + CO(2) in the intracellular. MNXR20389_i (EC 1.4.4.2), no gene assigned.
- a [glycine-cleavage complex H protein] N6-aminomethyldihydrolipoyl-L-lysine + (6S)-5,6,7,8-tetrahydrofolate ⇌ a [glycine-cleavage complex H protein] N6-dihydrolipoyl-L-lysine + NH4(+) + (6R)-5,10-methylenetetrahydrofolate in the intracellular. MNXR20390_i (EC 2.1.2.10), encoded by MetaCyc_GCMY_3325_MONOMER.
- H(+) + NADH(2-) + a [glycine-cleavage complex H protein] N6-lipoyl-L-lysine ⇌ a [glycine-cleavage complex H protein] N6-dihydrolipoyl-L-lysine + NAD(+) in the intracellular. MNXR23378_i (EC 1.8.1.4), encoded by MetaCyc_GCMY_754_MONOMER or MetaCyc_GCMY_3819_MONOMER.
- H(+) + NADH(2-) + keto-D-fructuronate ⇌ D-mannonate + NAD(+) in the intracellular. MNXR37188_i (EC 1.1.1.57), encoded by MetaCyc_GCMY_2556_MONOMER.
- H(+) + NADH(2-) + 3-methylthiopropanal ⇌ 3-methylthiopropanol + NAD(+) in the intracellular. MNXR22914_i (EC 1.1.1.1), encoded by MetaCyc_GCMY_245_MONOMER or MetaCyc_GCMY_1647_MONOMER.
- NAD(+) ⇌ cyclic ADP-ribose: C15H20N5O13P2 + nicotinamide in the intracellular. RXN-13872, no gene assigned.
- cyclic ADP-ribose: C15H20N5O13P2 + H2O ⇌ ADP-D-ribose + H(+) in the intracellular. RXN-13873, no gene assigned.
- ADP-D-ribosyl-(dinitrogen reductase) ⇌ a dinitrogen reductase + ADP-D-ribose in the intracellular. MNXR19817_i (EC 3.2.2.24), encoded by MetaCyc_GCMY_2301_MONOMER.
- H(+) + NADH(2-) + ketone ⇌ a secondary alcohol + NAD(+) in the intracellular. Secondary_alcohol:NAD+ oxidoreductase (EC 1.1.1.1, 1.1.1.-), encoded by MetaCyc_GCMY_245_MONOMER or MetaCyc_GCMY_1647_MONOMER. KEGG R00624.
- H(+) + NADH(2-) + 3-methoxy-4-hydroxyphenylglycolaldehyde ⇌ 3-methoxy-4-hydroxyphenylglycol + NAD(+) in the intracellular. MNXR21100_i (EC 1.1.1.1), encoded by MetaCyc_GCMY_245_MONOMER or MetaCyc_GCMY_1647_MONOMER.
- H2O + (S)-1,2-epoxypropane + NAD(+) ⇌ H(+) + NADH(2-) + propene + dioxygen in the intracellular. alkene,NADH:oxygen oxidoreductase (EC 1.14.13.69), no gene assigned. KEGG R05730.
- H2O + (R)-1,2-epoxypropane + NAD(+) ⇌ H(+) + NADH(2-) + propene + dioxygen in the intracellular. alkene,NADH:oxygen oxidoreductase (EC 1.14.13.69), no gene assigned. KEGG R05729.
- 2 H(+) + AMP + NMNH ⇌ NADH(2-) + H2O in the intracellular. MNXR9877_i (EC 3.6.1.18, 3.6.1.22, 3.6.1.9), encoded by MetaCyc_GCMY_176_MONOMER.
- phytol + NAD(+) ⇌ phytenal: C20H38O + NADH(2-) + H(+) in the intracellular. RXN66-478, encoded by MetaCyc_GCMY_245_MONOMER or MetaCyc_GCMY_1647_MONOMER.
- H(+) + NADH(2-) + 3-methylbutanal ⇌ isoamylol + NAD(+) in the intracellular. 3-Methylbutanol:NAD(P) oxidoreductase (EC 1.1.1.1, 1.1.1.265), encoded by MetaCyc_GCMY_245_MONOMER or MetaCyc_GCMY_1647_MONOMER. KEGG R05685.
- H(+) + NADH(2-) + 3-indoleglycolaldehyde ⇌ NAD(+) + indole-3-glycol in the intracellular. MNXR22689_i (EC 1.1.1.1), encoded by MetaCyc_GCMY_245_MONOMER or MetaCyc_GCMY_1647_MONOMER.
- CoA + 2-oxoglutarate + NAD(+) ⇌ NADH(2-) + CO(2) + succinyl-CoA in the intracellular. MNXR61625_i, encoded by MetaCyc_GCMY_2844_MONOMER.
- H(+) + CoA + N(2)-(3-carboxylatopropionyl)-L-arginine(1-) ⇌ L-argininium(1+) + succinyl-CoA in the intracellular. MNXR61879_i (EC 2.3.1.109), no gene assigned.
- H(+) + a [2-oxoglutarate dehydrogenase E2 protein] N6-dihydrolipoyl-L-lysine + succinyl-CoA ⇌ CoA + a [2-oxoglutarate dehydrogenase E2 protein] N6-S-succinyldihydrolipoyl-L-lysine in the intracellular. MNXR63852_i (EC 2.3.1.61), encoded by MetaCyc_GCMY_2844_MONOMER.
- 2 H(+) + a [2-oxoglutarate dehydrogenase E2 protein] N6-lipoyl-L-lysine + 2-oxoglutarate ⇌ a [2-oxoglutarate dehydrogenase E2 protein] N6-S-succinyldihydrolipoyl-L-lysine + CO(2) in the intracellular. MNXR19607_i (EC 1.2.4.2), encoded by MetaCyc_GCMY_2844_MONOMER.
- H(+) + 3-methyl-2-oxobutanoate ⇌ CO(2) + isobutyraldehyde in the intracellular. MNXR22886_i (EC 4.1.1.72), encoded by MetaCyc_GCMY_1753_MONOMER.
- H(+) + NADH(2-) + isobutyraldehyde ⇌ isobutanol + NAD(+) in the intracellular. MNXR22890_i (EC 1.1.1.1), encoded by MetaCyc_GCMY_245_MONOMER or MetaCyc_GCMY_1647_MONOMER.
- H(+) + NADH(2-) + 2-methylbutanal ⇌ 2-methylbutan-1-ol + NAD(+) in the intracellular. MNXR22908_i (EC 1.1.1.1), encoded by MetaCyc_GCMY_245_MONOMER or MetaCyc_GCMY_1647_MONOMER.
- H2O + 2 NAD(+) + UDP-N-acetyl-alpha-D-mannosamine ⇌ 3 H(+) + 2 NADH(2-) + UDP-N-acetyl-beta-D-mannosaminouronate in the intracellular. MNXR64215_i (EC 1.1.1.-), encoded by MetaCyc_GCMY_91_MONOMER.
- H(+) + UDP + beta-D-ManNAcA-(1->4)-alpha-D-GlcNAc-1-diphospho-ditrans,octacis-undecaprenol ⇌ N-acetyl-D-glucosaminyldiphospho-ditrans,octacis-undecaprenol + UDP-N-acetyl-beta-D-mannosaminouronate in the intracellular. MNXR56888_i (EC 2.4.1.180), encoded by MetaCyc_GCMY_99_MONOMER.
- UDP-N-acetyl-alpha-D-glucosamine(2-) + ditrans,octacis-undecaprenyl phosphate ⇌ N-acetyl-D-glucosaminyldiphospho-ditrans,octacis-undecaprenol + UMP(2-) in the intracellular. UDP-N-acetyl-D-glucosamine:undecaprenyl-phosphate N-acetyl-D-glucosamine phosphotransferase (EC 2.7.8.33), encoded by MetaCyc_GCMY_88_MONOMER. KEGG R08856.
- H(+) + 2 H(+) + UMP(2-) + 2 phosphate ⇌ UTP (3-) + 2 H2O in the intracellular. MNXR14429_i (EC 3.1.3.2, 3.6.1.29, 3.6.1.5), no gene assigned.
- diphosphate(3-) + a uridylylated PII protein ⇌ a PII protein + UTP (3-) in the intracellular. MNXR24870_i (EC 2.7.7.59), encoded by MetaCyc_GCMY_826_MONOMER.
- H2O + an oxidized flavodoxin + dUTP(3-) ⇌ UTP (3-) + a reduced flavodoxin in the intracellular. MNXR24364_i, no gene assigned.
- H2O + dATP + an oxidized flavodoxin ⇌ ATP + a reduced flavodoxin in the intracellular. MNXR24365_i, no gene assigned.
- 7-oxoheptanoyl-[acyl-carrier-protein]: + an oxidized flavodoxin + H2O ⇌ a pimelyl-[acp] + a reduced flavodoxin + H(+) in the intracellular. RXN-13837, no gene assigned.
- acyl-[acyl-carrier protein] + 2 a reduced flavodoxin + 3 dioxygen ⇌ a pimelyl-[acp] + an n-alkanal + 2 an oxidized flavodoxin + 3 H2O + H(+) in the intracellular. RXN-13834, no gene assigned.
- a 7,8-dihydroxy-long-chain acyl-[acp]: + dioxygen + a reduced flavodoxin ⇌ 7-oxoheptanoyl-[acyl-carrier-protein]: + an n-alkanal + 2 H2O + an oxidized flavodoxin in the intracellular. RXN-13991, no gene assigned.
- a 7-hydroxy-long-chain acyl-[acp]: + a reduced flavodoxin + dioxygen ⇌ a 7,8-dihydroxy-long-chain acyl-[acp]: + an oxidized flavodoxin + H2O in the intracellular. RXN-13836, no gene assigned.
- acyl-[acyl-carrier protein] + a reduced flavodoxin + dioxygen ⇌ a 7-hydroxy-long-chain acyl-[acp]: + an oxidized flavodoxin + H2O in the intracellular. RXN-13835, no gene assigned.
- H2O + dGTP(3-) + an oxidized flavodoxin ⇌ a reduced flavodoxin + GTP in the intracellular. MNXR24366_i, no gene assigned.
- S-adenosyl-L-methionine + a reduced flavodoxin + a [formate C acetyltransferase]-glycine ⇌ a [formate C acetyltransferase]-glycin -2-yl radical + a flavodoxin semiquinone + 5'-deoxyadenosine + L-methionine zwitterion in the intracellular. MNXR49917_i (EC 1.97.1.4), encoded by MetaCyc_GCMY_554_MONOMER or MetaCyc_GCMY_2441_MONOMER.
- 3 H(+) + 5'-deoxyadenosine + formate + L-methionine zwitterion + 4-amino-2-methyl-5-phosphonatomethylpyrimidine(2-) + carbon monoxide ⇌ S-adenosyl-L-methionine + 5-amino-1-(5-phosphonato-D-ribosyl)imidazol-3-ium in the intracellular. MNXR57577_i (EC 4.1.99.17), encoded by MetaCyc_GCMY_175_MONOMER.
- precorrin-7: C44H52N4O14 + S-adenosyl-L-methionine ⇌ precorrin-8X(7-) + S-adenosyl-L-homocysteine + 2 H(+) in the intracellular. RXN-13826, no gene assigned.
- precorrin-6B + S-adenosyl-L-methionine ⇌ precorrin-7: C44H52N4O14 + S-adenosyl-L-homocysteine + CO(2) + 3 H(+) in the intracellular. RXN-13824, no gene assigned.
- H(+) + S-adenosyl-L-homocysteine + acetate + precorrin-6A ⇌ precorrin-5(8-) + S-adenosyl-L-methionine + H2O in the intracellular. MNXR32316_i (EC 2.1.1.152), no gene assigned.
- H(+) + precorrin-3A(7-) + S-adenosyl-L-homocysteine ⇌ S-adenosyl-L-methionine + precorrin-2(7-) in the intracellular. MNXR4115_i (EC 2.1.1.130), no gene assigned.
- S-adenosyl-L-homocysteine + precorrin-2(7-) ⇌ S-adenosyl-L-methionine + precorrin-1(8-) in the intracellular. MNXR6043_i (EC 2.1.1.107), encoded by MetaCyc_GCMY_105_MONOMER.
- H(+) + S-adenosyl-L-homocysteine + precorrin-1(8-) ⇌ S-adenosyl-L-methionine + uroporphyrinogen III(8-) in the intracellular. S-adenosyl-L-methionine:uroporphyrinogen-III C-methyltransferase (EC 2.1.1.107), encoded by MetaCyc_GCMY_105_MONOMER or MetaCyc_GCMY_3592_MONOMER. KEGG R07237.
- 2 H(+) + S-adenosyl-L-methionine + cobalt-precorrin-7 ⇌ CO(2) + S-adenosyl-L-homocysteine + cobalt-precorrin-8x in the intracellular. MNXR9219_i (EC 2.1.1.196), encoded by MetaCyc_GCMY_2168_MONOMER.
- cobalt-precorrin-8x ⇌ cobyrinate in the intracellular. MNXR37818_i, encoded by MetaCyc_GCMY_2170_MONOMER.
- 2 H2O + 2 ATP + 2 L-glutamine zwitterion + cobyrinate ⇌ 3 H(+) + 2 ADP + 2 L-glutamate + 2 phosphate + cob(II)yrinic acid a,c diamide(4-) in the intracellular. MNXR63614_i (EC 6.3.5.11), encoded by MetaCyc_GCMY_2172_MONOMER.
- 3 H(+) + flavin mononucleotide + 2 cob(I)yrinate a,c-diamide ⇌ FMNH2 + 2 cob(II)yrinic acid a,c diamide(4-) in the intracellular. MNXR62101_i (EC 1.16.8.1), encoded by MetaCyc_GCMY_2874_MONOMER.
- dTDP-4-amino-4,6-dideoxy-D-galactose + 2-oxoglutarate ⇌ dTDP-4-dehydro-6-deoxy-alpha-D-glucose + L-glutamate in the intracellular. dTDP-4-amino-4,6-dideoxy-D-galactose:2-oxoglutarate aminotransferase (EC 2.6.1.-, 2.6.1.59), encoded by MetaCyc_GCMY_95_MONOMER. KEGG R04438.
- ATP + an N10-formyl-tetrahydrofolate + L-glutamate ⇌ ADP + an N10-formyl-tetrahydrofolate + phosphate in the intracellular. MNXR37110_i (EC 6.3.2.17), encoded by MetaCyc_GCMY_2693_MONOMER.
- ADP + an N10-formyl-tetrahydrofolate + phosphate ⇌ a tetrahydrofolate-glutamate + ATP + formate in the intracellular. MNXR22734_i (EC 6.3.4.3), encoded by MetaCyc_GCMY_2063_MONOMER.